One subsystem of model_alt (HerbertYao/algal-pcFBA), a genome-scale metabolic model of Chlamydomonas reinhardtii: 9 reactions and 26 genes.

reaction | equation | compartment | EC | gene rule | PMID
serine O-acetyltransferase, mitochondria | Acetyl-CoA [mitochondria] + L-Serine [mitochondria] + 4.2735 enzyme_SATm [cytosol] => O-Acetyl-L-serine [mitochondria] + Coenzyme A [mitochondria] + 4.2735 enzyme_SATm_rev [cytosol] | several | 2.3.1.30 | Cre17.g713850.t1.1 [Cre17.g713850] or Cre10.g466750.t1.1 [Cre10.g466750] | -
Thiosulfate formation, spontaneous | HSO3- + Sulfur <=> Thiosulfate | extra-organism | - | - | -
Thiosulfate formation, spontaneous | HSO3- + Sulfur <=> Thiosulfate | cytosol | - | - | -
3'-Phospho-5'-adenylyl sulfate 3'-phosphohydrolase | H2O + 3'-Phosphoadenylyl sulfate + 4.2735 enzyme_BPNT2 => Adenosine 5'-phosphosulfate + Phosphate + 4.2735 enzyme_BPNT2_rev | cytosol | 3.1.3.7 | Cre08.g376100.t1.2 [Cre08.g376100] or Cre01.g030250.t1.2 [Cre01.g030250] | -
sulfite oxidase | H2O + HSO3- + O2 + 4.2735 enzyme_SULO => H+ + Hydrogen peroxide + Sulfate + 4.2735 enzyme_SULO_rev | cytosol | 1.8.3.1 | Cre04.g217929.t1.1 [Cre04.g217929] | -
sulfite oxidase, mitochondria | H2O [mitochondria] + HSO3- [mitochondria] + O2 [mitochondria] + 4.2735 enzyme_SULOm [cytosol] => H+ [mitochondria] + Hydrogen peroxide [mitochondria] + Sulfate [mitochondria] + 4.2735 enzyme_SULOm_rev [cytosol] | several | 1.8.3.1 | Cre04.g217929.t1.1 [Cre04.g217929] | -
sulfite reductase (NADPH2) | 3 H+ + HSO3- + 3 Nicotinamide adenine dinucleotide phosphate - reduced + 4.2735 enzyme_SULRi => 3 H2O + Hydrogen sulfide + 3 Nicotinamide adenine dinucleotide phosphate + 4.2735 enzyme_SULRi_rev | cytosol | - | Cre03.g180300.t1.2 [Cre03.g180300] | -
3'-Phosphoadenylylsulfate:phenol sulfotransferase | 3'-Phosphoadenylyl sulfate + Phenol + 4.2735 enzyme_PAPSPHENST <=> Aryl sulfate + Adenosine 3',5'-bisphosphate + 4.2735 enzyme_PAPSPHENST_rev | cytosol | - | Cre09.g401960.t1.1 [Cre09.g401960] | -
aryl-sulfate sulfohydrolase | Aryl sulfate + H2O + 4.2735 enzyme_ARSO4SH => 2 H+ + Phenol + Sulfate + 4.2735 enzyme_ARSO4SH_rev | cytosol | - | Cre16.g671400.t1.2 [Cre16.g671400] or Cre16.g671350.t1.2 [Cre16.g671350] or Cre10.g430200.t1.2 [Cre10.g430200] or Cre01.g012100.t1.1 [Cre01.g012100] or Cre10.g431800.t1.2 [Cre10.g431800] or Cre01.g012126.t1.2 [Cre01.g012126] or Cre04.g226050.t1.1 [Cre04.g226050] or Cre04.g226550.t1.2 [Cre04.g226550] or Cre04.g226600.t1.1 [Cre04.g226600] or Cre05.g239750.t1.2 [Cre05.g239750] or Cre05.g239900.t1.1 [Cre05.g239900] or Cre06.g293800.t1.1 [Cre06.g293800] or Cre07.g328500.t1.1 [Cre07.g328500] or Cre05.g239800.t1.1 [Cre05.g239800] or Cre01.g011901.t1.1 [Cre01.g011901] or Cre02.g085850.t1.1 [Cre02.g085850] or Cre02.g086000.t1.1 [Cre02.g086000] or Cre10.g432600.t1.1 [Cre10.g432600] or Cre02.g090550.t1.1 [Cre02.g090550] | -

Subsystem: Sulfur metabolism